KBase model GCF_000025705.1: Porphyrin and chlorophyll metabolism
Organism: Sideroxydans lithotrophicus ES-1
23 reactions and 13 genes.
The model file names no subsystems; reactions are grouped by the subsystem or pathway that their identifiers have in BiGG, VMH, KEGG or MetaCyc, so a group may be only a fragment of its pathway.

reaction | equation | compartment | EC | gene rule | PMID
rxn03384_c0: Uroporphyrinogen I carboxy-lyase | 4 H+ + UroporphyrinogenI <-> 4 CO2 + CoproporphyrinogenI | cytosol | 4.1.1.37 | SLIT_RS00580 | -
rxn04384_c0: adenosylcobyric acid:(R)-1-aminopropan-2-yl phosphate ligase | ATP + (R)-1-Aminopropan-2-yl phosphate + Adenosylcobyric acid <-> ADP + Phosphate + H+ + Adenosyl cobinamide phosphate | cytosol | 6.3.1.10 | SLIT_RS05175 | -
rxn03537_c0: Adenosyl cobinamide phosphate guanyltransferase | GTP + Adenosyl cobinamide phosphate -> PPi + H+ + Adenosylcobinamide-GDP | cytosol | 2.7.7.62 | - | -
rxn03538_c0: Adenosylcobalamin 5'-phosphate synthase | alpha-Ribazole + Adenosylcobinamide-GDP -> H+ + GMP + Calomide | cytosol | 2.7.8.26 | - | -
rxn00029_c0: 5-aminolevulinate hydro-lyase (adding 5-aminolevulinate and cyclizing; porphobilinogen-forming) | 2 5-Aminolevulinate -> 2 H2O + H+ + Porphobilinogen | cytosol | 4.2.1.24 | SLIT_RS00195 | -
rxn00060_c0: porphobilinogen:(4-[2-carboxyethyl]-3-[carboxymethyl]pyrrol-2-yl)methyltransferase (hydrolysing) | H2O + 4 Porphobilinogen -> 4 NH3 + Hydroxymethylbilane | cytosol | 2.5.1.61, 4.3.1.8 | SLIT_RS01310 | -
rxn02264_c0: Hydroxymethylbilane hydro-lyase(cyclizing) | Hydroxymethylbilane <-> H2O + UroporphyrinogenIII | cytosol | 4.2.1.75 | SLIT_RS01315 | -
rxn02288_c0: Uroporphyrinogen-III carboxy-lyase | 4 H+ + UroporphyrinogenIII <-> 4 CO2 + CoproporphyrinogenIII | cytosol | 4.1.1.37 | SLIT_RS00580 | -
rxn04704_c0: coproporphyrinogen-III:S-adenosyl-L-methionine oxidoreductase(decarboxylating) | 2 S-Adenosyl-L-methionine + CoproporphyrinogenIII <-> 2 CO2 + 2 L-Methionine + ProtoporphyrinogenIX + 2 5'-Deoxyadenosine | cytosol | 1.3.98.3, 1.3.99.22 | SLIT_RS02105 | -
rxn02303_c0: Coproporphyrinogen:oxygen oxidoreductase(decarboxylating) | O2 + 2 H+ + CoproporphyrinogenIII <-> 2 H2O + 2 CO2 + ProtoporphyrinogenIX | cytosol | 1.3.3.3 | SLIT_RS01455 | -
rxn02304_c0: Protoporphyrinogen-IX:oxygen oxidoreductase | 3 O2 + 2 ProtoporphyrinogenIX -> 6 H2O + 2 Protoporphyrin | cytosol | 1.3.3.4 | - | -
rxn00224_c0: protoheme ferro-lyase (protoporphyrin-forming) | Protoporphyrin + Fe2+ <-> Heme + 2 H+ | cytosol | 4.99.1.1 | SLIT_RS05225 | -
rxn01629_c0: (S)-4-Amino-5-oxopentanoate 4,5-aminomutase | 5-Aminolevulinate <-> L-Glutamate1-semialdehyde | cytosol | 5.4.3.8 | SLIT_RS00205 | -
rxn06591_c0: L-glutamate-semialdehyde: NADP+ oxidoreductase(L-glutamyl-tRNA(Glu)-forming) | NADPH + H+ + L-Glutamyl-tRNA-Glu <-> NADP + L-Glutamate1-semialdehyde + tRNA-Glu | cytosol | 1.2.1.70 | SLIT_RS01250 | -
rxn06937_c0: L-Glutamate:tRNA(Glu) ligase (AMP-forming) | ATP + L-Glutamate + tRNA-Glu -> PPi + AMP + H+ + L-Glutamyl-tRNA-Glu | cytosol | 6.1.1.17, 6.1.1.24 | SLIT_RS07680 | -
rxn02056_c0: S-Adenosyl-L-methionine:uroporphyrin-III C-methyltransferase | 2 H+ + Siroheme <-> Sirohydrochlorin + Fe2+ | cytosol | 4.99.1.4 | SLIT_RS08360 | -
rxn00056_c0: Fe(II):oxygen oxidoreductase | O2 + 4 H+ + 4 Fe2+ <-> 2 H2O + 4 fe3 | cytosol | 1.16.3.1 | SLIT_RS01500 | -
rxn05054_c0: adenosylcobyric acid:(R)-1-aminopropan-2-ol ligase (ADP-forming) | ATP + 1-Aminopropan-2-ol + Adenosylcobyric acid <-> ADP + Phosphate + H+ + Adenosyl cobinamide | cytosol | 6.3.1.10 | SLIT_RS05175 | -
rxn04413_c0: rxn04413 | GTP + Adenosyl cobinamide -> GDP + H+ + Adenosyl cobinamide phosphate | cytosol | 2.7.1.156 | - | -
rxn05029_c0: ATP:cobinamide Cobeta-adenosyltransferase | ATP + H+ + Cobinamide -> Triphosphate + Adenosyl cobinamide | cytosol | 2.5.1.17 | - | -
rxn02774_c0: S-Adenosyl-L-methionine:uroporphyrin-III C-methyltransferase | NAD + Precorrin 2 -> NADH + 2 H+ + Sirohydrochlorin | cytosol | 1.3.1.76 | - | -
rxn02897_c0: Nicotinate-nucleotide:dimethylbenzimidazole phospho-D-ribosyltransferase | Nicotinate ribonucleotide + Dimethylbenzimidazole -> H+ + Niacin + alpha-Ribazole 5'-phosphate | cytosol | 2.4.2.21 | - | -
rxn03150_c0: alpha-ribazole 5-phosphate phosphatase | H2O + alpha-Ribazole 5'-phosphate -> Phosphate + alpha-Ribazole | cytosol | 3.1.3.73 | - | -